blankName (saracardoso/Metabolic_Models): Omega-6 fatty acid metabolism
Organism: Homo sapiens
39 reactions and 38 genes.

reaction | equation | compartment | EC | gene rule | PMID
MAR02368 | H+ + linoleoyl-CoA + NADPH + O2 -> gamma-linolenoyl-CoA + 2 H2O + NADP+ | cytosol | 1.14.19.3 | FADS2 or FADS1 or FADS3 | -
MAR02371 | gamma-linolenoyl-CoA + H+ + malonyl-CoA -> 3-oxo-dihomo-gamma-linolenoyl-CoA + CO2 + CoA | cytosol | 2.3.1.199 | ELOVL5 or ELOVL1 or ELOVL4 or ELOVL3 or ELOVL7 or ELOVL6 or ELOVL2 | 10970790, 10970790
MAR02374 | 3-oxo-dihomo-gamma-linolenoyl-CoA + H+ + NADPH -> 3(S)-hydroxy-dihomo-gamma-linolenoyl-CoA + NADP+ | cytosol | - | - | -
MAR02376 | 3(S)-hydroxy-dihomo-gamma-linolenoyl-CoA -> H2O + trans-2-cis,cis,cis-8,11,14-eicosatetraenoyl-CoA | cytosol | - | - | -
MAR02378 | H+ + NADPH + trans-2-cis,cis,cis-8,11,14-eicosatetraenoyl-CoA -> dihomo-gamma-linolenoyl-CoA + NADP+ | cytosol | 1.3.1.93 | TECR or TECRL | 10970790, 10970790
MAR02380 | dihomo-gamma-linolenoyl-CoA + H+ + NADPH + O2 -> arachidonyl-CoA + 2 H2O + NADP+ | cytosol | 1.14.19.- | FADS2 or FADS1 or FADS3 | - Closed in the default model.
MAR02383 | arachidonyl-CoA + H+ + malonyl-CoA -> 3-oxo-docosa-7,10,13,16-all-cis-tetraenoyl-CoA + CO2 + CoA | cytosol | 2.3.1.199 | ELOVL5 or ELOVL1 or ELOVL4 or ELOVL3 or ELOVL7 or ELOVL6 or ELOVL2 | 10970790, 10970790
MAR02387 | 3-oxo-docosa-7,10,13,16-all-cis-tetraenoyl-CoA + H+ + NADPH -> 3(S)-hydroxy-docosa-7,10,13,16-all-cis-tetraenoyl-CoA + NADP+ | cytosol | 1.1.1.330 | HSD17B12 | 10970790, 10970790
MAR02389 | 3(S)-hydroxy-docosa-7,10,13,16-all-cis-tetraenoyl-CoA -> (2E,7Z,10Z,13Z,16Z)-docosapentaenoyl-CoA + H2O | cytosol | 4.2.1.134 | HACD3 or HIGD2A or HACD1 or HACD4 or HACD2 | 10970790, 10970790
MAR02391 | (2E,7Z,10Z,13Z,16Z)-docosapentaenoyl-CoA + H+ + NADPH -> (7Z,10Z,13Z,16Z)-docosatetraenoyl-CoA + NADP+ | cytosol | - | - | -
MAR02393 | (7Z,10Z,13Z,16Z)-docosatetraenoyl-CoA + H+ + NADPH + O2 -> (4Z,7Z,10Z,13Z,16Z)-docosapentaenoyl-CoA + 2 H2O + NADP+ | cytosol | - | - | - Closed in the default model.
MAR02395 | (7Z,10Z,13Z,16Z)-docosatetraenoyl-CoA + H+ + malonyl-CoA -> 3-oxo-tetracosa-9,12,15,18-all-cis-tetraenoyl-CoA + CO2 + CoA | cytosol | 2.3.1.199 | ELOVL5 or ELOVL1 or ELOVL4 or ELOVL3 or ELOVL7 or ELOVL6 or ELOVL2 | -
MAR02397 | 3-oxo-tetracosa-9,12,15,18-all-cis-tetraenoyl-CoA + H+ + NADPH -> 3(S)-hydroxy-tetracosa-12,15,18,21-all-cis-tetraenoyl-CoA + NADP+ | cytosol | 1.1.1.330 | HSD17B12 | 10970790, 10970790
MAR02399 | 3(S)-hydroxy-tetracosa-12,15,18,21-all-cis-tetraenoyl-CoA -> 2-trans-9,12,15,18-all-cis-tetracosapentaenoyl-CoA + H2O | cytosol | 4.2.1.134 | HACD3 or HIGD2A or HACD1 or HACD4 or HACD2 | 10970790, 10970790
MAR02401 | 2-trans-9,12,15,18-all-cis-tetracosapentaenoyl-CoA + H+ + NADPH -> (9Z,12Z,15Z,18Z)-tetracosatetraenoyl-CoA + NADP+ | cytosol | 1.3.1.93 | TECR or TECRL | 10970790, 10970790
MAR02403 | (9Z,12Z,15Z,18Z)-tetracosatetraenoyl-CoA + H+ + NADPH + O2 -> (6Z,9Z,12Z,15Z,18Z)-tetracosapentaenoyl-CoA + 2 H2O + NADP+ | cytosol | - | - | - Closed in the default model.
MAR02415 | dihomo-gamma-linolenoyl-CoA + H+ + malonyl-CoA -> 3-oxo-docosa-cis,cis,cis-10,13,16-trienoyl-CoA + CO2 + CoA | cytosol | 2.3.1.199 | ELOVL5 or ELOVL1 or ELOVL4 or ELOVL3 or ELOVL7 or ELOVL6 or ELOVL2 | 10970790, 10970790
MAR02417 | 3-oxo-docosa-cis,cis,cis-10,13,16-trienoyl-CoA + H+ + NADPH -> 3(S)-hydroxy-10,13,16-all-cis-docosatrienoyl-CoA + NADP+ | cytosol | 1.1.1.330 | HSD17B12 | 10970790, 10970790
MAR02419 | 3(S)-hydroxy-10,13,16-all-cis-docosatrienoyl-CoA -> H2O + trans,cis,cis,cis-2,10,13,16-docosatetraenoyl-CoA | cytosol | 4.2.1.134 | HACD3 or HIGD2A or HACD1 or HACD4 or HACD2 | 10970790, 10970790
MAR02421 | H+ + NADPH + trans,cis,cis,cis-2,10,13,16-docosatetraenoyl-CoA -> 10,13,16-docosatrienoyl-CoA + NADP+ | cytosol | 1.3.1.93 | TECR or TECRL | 10970790, 10970790
MAR02408 | (6Z,9Z,12Z,15Z,18Z)-tetracosapentaenoyl-CoA + O2 -> H2O2 + trans-2-all-cis-6,9,12,15,18-tetracosahexaenoyl-CoA | peroxisome | 1.3.3.6 | ACOX3 or ACOX1 | 11734209, 11734209
MAR02409 | H2O + trans-2-all-cis-6,9,12,15,18-tetracosahexaenoyl-CoA -> 3(S)-hydroxy-tetracosa-6,9,12,15,18-all-cis-pentaenoyl-CoA | peroxisome | 4.2.1.17 | HADHA and EHHADH and ECI1 and ECI2 | 11734209, 11734209
MAR02410 | 3(S)-hydroxy-tetracosa-6,9,12,15,18-all-cis-pentaenoyl-CoA + NAD+ -> 3-oxo-all-cis-6,9,12,15,18-tetracosapentaenoyl-CoA + H+ + NADH | peroxisome | 1.1.1.35, 1.1.1.211 | ACAA1 and EHHADH and HSD17B4 | 11734209, 11734209
MAR02411 | 3-oxo-all-cis-6,9,12,15,18-tetracosapentaenoyl-CoA + CoA -> (4Z,7Z,10Z,13Z,16Z)-docosapentaenoyl-CoA + acetyl-CoA | peroxisome | 2.3.1.16 | ACAA1 and MYO5B | 11734209, 11734209
MAR02423 | H+ + linoleoyl-CoA + malonyl-CoA -> 3-oxoeicosa-cis,cis-11,14-dienoyl-CoA + CO2 + CoA | cytosol | 2.3.1.199 | ELOVL5 or ELOVL1 or ELOVL4 or ELOVL3 or ELOVL7 or ELOVL6 or ELOVL2 | 10970790, 10970790
MAR02426 | 3-oxoeicosa-cis,cis-11,14-dienoyl-CoA + H+ + NADPH -> (3S)-hydroxy-eicosa-cis,cis-11,14-dienoyl-CoA + NADP+ | cytosol | 1.1.1.330 | HSD17B12 | 10970790, 10970790
MAR02428 | (3S)-hydroxy-eicosa-cis,cis-11,14-dienoyl-CoA -> H2O + trans,cis,cis-2,11,14-eicosatrienoyl-CoA | cytosol | 4.2.1.134 | HACD3 or HIGD2A or HACD1 or HACD4 or HACD2 | 10970790, 10970790
MAR02430 | H+ + NADPH + trans,cis,cis-2,11,14-eicosatrienoyl-CoA -> (11Z,14Z)-eicosadienoyl-CoA + NADP+ | cytosol | 1.3.1.93 | TECR or TECRL | 10970790, 10970790
MAR02433 | (11Z,14Z)-eicosadienoyl-CoA + H+ + malonyl-CoA -> 3-oxodocasa-cis,cis-13,16-dienoyl-CoA + CO2 + CoA | cytosol | 2.3.1.199 | ELOVL5 or ELOVL1 or ELOVL4 or ELOVL3 or ELOVL7 or ELOVL6 or ELOVL2 | 10970790, 10970790
MAR02434 | 3-oxodocasa-cis,cis-13,16-dienoyl-CoA + H+ + NADPH -> (3S)-hydroxy-docasa-cis,cis-13,16-dienoyl-CoA + NADP+ | cytosol | 1.1.1.330 | HSD17B12 | 10970790, 10970790
MAR02435 | (3S)-hydroxy-docasa-cis,cis-13,16-dienoyl-CoA -> H2O + trans,cis,cis-2,13,16-docasatrienoyl-CoA | cytosol | 4.2.1.134 | HACD3 or HIGD2A or HACD1 or HACD4 or HACD2 | 10970790, 10970790
MAR02436 | H+ + NADPH + trans,cis,cis-2,13,16-docasatrienoyl-CoA -> (13Z,16Z)-docosadienoyl-CoA + NADP+ | cytosol | 1.3.1.93 | TECR or TECRL | 10970790, 10970790
MAR03452 | FAD + gamma-linolenoyl-CoA -> (2E,6Z,9Z,12Z)-octadecatetraenoyl-CoA + FADH2 | mitochondria | 1.3.8.7, 1.3.8.8, 1.3.8.9, 1.3.99.- | ACADVL or ACADL or ACADM or ACAD9 | 10407780, 7775433
MAR03453 | (2E,6Z,9Z,12Z)-octadecatetraenoyl-CoA + H2O -> 3(S)-hydroxy-(6Z,9Z,12Z)-octadecatrienoyl-CoA | mitochondria | 4.2.1.17 | HADHA and EHHADH and ECHS1 | 10407780, 7775433
MAR03454 | 3(S)-hydroxy-(6Z,9Z,12Z)-octadecatrienoyl-CoA + NAD+ <-> 3-oxo-(6Z,9Z,12Z)-octadecatrienoyl-CoA + H+ + NADH | mitochondria | 1.1.1.35, 1.1.1.211 | HSD17B10 and HADHA and HADH | 10407780, 7775433
MAR03455 | (4Z,7Z,10Z)-hexadecatrienoyl-CoA + acetyl-CoA <-> 3-oxo-(6Z,9Z,12Z)-octadecatrienoyl-CoA + CoA | mitochondria | 2.3.1.16, 1.1.1.211 | HADHA and HADHB and ACAA2 | 10407780, 7775433
MAR03456 | (4Z,7Z,10Z)-hexadecatrienoyl-CoA + O2 -> (2E,4Z,7Z,10Z)-hexadecatetraenoyl-CoA + H2O2 | mitochondria | 1.3.8.7, 1.3.8.8, 1.3.8.9, 1.3.99.- | ACADVL or ACADL or ACADM or ACAD9 | 10407780, 7775433
MAR03457 | (2E,4Z,7Z,10Z)-hexadecatetraenoyl-CoA + H+ + NADPH <-> (3Z,7Z,10Z)-hexadecatrienoyl-CoA + NADP+ | mitochondria | 1.3.1.34 | DECR1 or DECR2 | 10407780, 7775433
MAR03458 | (3Z,7Z,10Z)-hexadecatrienoyl-CoA -> trans,cis,cis-2,7,10-hexadecatrienoyl-CoA | mitochondria | 5.3.3.8 | ECI1 or ECI2 | 10407780, 7775433

Genes: FADS2, FADS1, FADS3, ELOVL5, ELOVL1, ELOVL4, ELOVL3, ELOVL7, ELOVL6, ELOVL2, TECR, TECRL, HSD17B12, HACD3, HIGD2A, HACD1, HACD4, HACD2, ACOX3, ACOX1, HADHA, EHHADH, ECI1, ECI2, ACAA1, HSD17B4, MYO5B, ACADVL, ACADL, ACADM, ACAD9, ECHS1, HSD17B10, HADH, HADHB, ACAA2, DECR1, DECR2